# Lipoic acid metabolism - Burkholderia thailandensis E264
KEGG pathway bte00785
Organism: Burkholderia thailandensis E264 (Prokaryotes > Bacteria > Betaproteobacteria > Burkholderia)
The steps and any description are KEGG's general ones. This genome's genes are matched to them by orthology.
Class: Metabolism > Metabolism of cofactors and vitamins

Pyruvate oxidation, pyruvate => acetyl-CoA (module M00307, complete in this genome):
Step 1: Pyruvate + Thiamin diphosphate => 2-(alpha-Hydroxyethyl)thiamine diphosphate. Pyruvate + Thiamin diphosphate <=> 2-(alpha-Hydroxyethyl)thiamine diphosphate + CO2 (R00014, EC 1.2.4.1). Catalysed by pyruvate dehydrogenase E1 component subunit alpha: BTH_II0928; pyruvate dehydrogenase E1 component subunit beta: BTH_II0929; pyruvate dehydrogenase E1 component: BTH_I1864, BTH_II0670.
Step 2: 2-(alpha-Hydroxyethyl)thiamine diphosphate + Enzyme N6-(lipoyl)lysine <=> [Dihydrolipoyllysine-residue acetyltransferase] S-acetyldihydrolipoyllysine + Thiamin diphosphate (R03270, EC 1.2.4.1). Catalysed by pyruvate dehydrogenase E1 component subunit alpha: BTH_II0928; pyruvate dehydrogenase E1 component subunit beta: BTH_II0929; pyruvate dehydrogenase E1 component: BTH_I1864, BTH_II0670.
Step 3: [Dihydrolipoyllysine-residue acetyltransferase] S-acetyldihydrolipoyllysine => Acetyl-CoA + Enzyme N6-(dihydrolipoyl)lysine. Acetyl-CoA + Enzyme N6-(dihydrolipoyl)lysine <=> CoA + [Dihydrolipoyllysine-residue acetyltransferase] S-acetyldihydrolipoyllysine (R02569, EC 2.3.1.12). Catalysed by pyruvate dehydrogenase E2 component (dihydrolipoyllysine-residue acetyltransferase): aceF (BTH_I1865), BTH_II0930.
Alternative to steps 1-3: Pyruvate => Acetyl-CoA. Pyruvate + CoA + NAD+ <=> Acetyl-CoA + CO2 + NADH + H+ (R00209, EC 1.2.1.104). Catalysed by pyruvate dehydrogenase E1 component subunit alpha: BTH_II0928; pyruvate dehydrogenase E1 component subunit beta: BTH_II0929; pyruvate dehydrogenase E1 component: BTH_I1864, BTH_II0670; dihydrolipoyl dehydrogenase: BTH_I1866, lpdA-1 (BTH_I2554), lpdA-2 (BTH_II2301); pyruvate dehydrogenase E2 component (dihydrolipoyllysine-residue acetyltransferase): aceF, BTH_II0930.
Step 4: Enzyme N6-(dihydrolipoyl)lysine <=> Enzyme N6-(lipoyl)lysine. Enzyme N6-(dihydrolipoyl)lysine + NAD+ <=> Enzyme N6-(lipoyl)lysine + NADH + H+ (R07618, EC 1.8.1.4). Catalysed by dihydrolipoyl dehydrogenase: BTH_I1866, lpdA-1, lpdA-2.

Lipoic acid biosynthesis, plants and bacteria, octanoyl-ACP => dihydrolipoyl-E2/H (module M00881, complete in this genome):
Step 1: Octanoyl-[acp] => [Lipoyl-carrier protein E2]-N6-octanoyl-L-lysine. Octanoyl-[acp] + Lipoyl-carrier protein E2 <=> [Lipoyl-carrier protein E2]-N6-octanoyl-L-lysine + Acyl-carrier protein (R12427, EC 2.3.1.181). Catalysed by lipoyl(octanoyl) transferase: lipB (BTH_I0385).
Step 2: [Lipoyl-carrier protein E2]-N6-octanoyl-L-lysine => Enzyme N6-(dihydrolipoyl)lysine. [Lipoyl-carrier protein E2]-N6-octanoyl-L-lysine + [Fe-S] cluster scaffold protein carrying a [4Fe-4S]2+ cluster + 2 S-Adenosyl-L-methionine + 2 Reduced [2Fe-2S] ferredoxin + 8 H+ <=> Enzyme N6-(dihydrolipoyl)lysine + [Fe-S] cluster scaffold protein + 2 Hydrogen sulfide + 4 Fe2+ + 2 L-Methionine + 2 5'-Deoxyadenosine + 2 Oxidized [2Fe-2S] ferredoxin (R12423, EC 2.8.1.8). Catalysed by lipoyl synthase: lipA (BTH_I0386), BTH_I2210.
Step 3: From the substrate of step 1: Octanoyl-[acp] => [Glycine cleavage system H]-N6-octanoyl-L-lysine. Octanoyl-[acp] + Glycine cleavage system H <=> [Glycine cleavage system H]-N6-octanoyl-L-lysine + Acyl-carrier protein (R12428, EC 2.3.1.181). Catalysed by lipoyl(octanoyl) transferase: lipB.
Step 4: [Glycine cleavage system H]-N6-octanoyl-L-lysine => Dihydrolipoylprotein. [Glycine cleavage system H]-N6-octanoyl-L-lysine + [Fe-S] cluster scaffold protein carrying a [4Fe-4S]2+ cluster + 2 S-Adenosyl-L-methionine + 2 Reduced [2Fe-2S] ferredoxin + 8 H+ <=> Dihydrolipoylprotein + [Fe-S] cluster scaffold protein + 2 Hydrogen sulfide + 4 Fe2+ + 2 L-Methionine + 2 5'-Deoxyadenosine + 2 Oxidized [2Fe-2S] ferredoxin (R12424, EC 2.8.1.8). Catalysed by lipoyl synthase: lipA, BTH_I2210.

Glycine cleavage system (module M00621, complete in this genome):
Step 1: Glycine + Lipoylprotein <=> [Protein]-S8-aminomethyldihydrolipoyllysine + CO2 (R03425, EC 1.4.4.2). Catalysed by glycine cleavage system P protein (glycine dehydrogenase): gcvP (BTH_I3253).
Step 2: [Protein]-S8-aminomethyldihydrolipoyllysine + Tetrahydrofolate <=> Dihydrolipoylprotein + 5,10-Methylenetetrahydrofolate + Ammonia (R04125, EC 2.1.2.10). Catalysed by glycine cleavage system T protein (aminomethyltransferase): BTH_I3255.
Step 3: Dihydrolipoylprotein <=> Lipoylprotein. Dihydrolipoylprotein + NAD+ <=> Lipoylprotein + NADH + H+ (R03815, EC 1.8.1.4). Catalysed by dihydrolipoyl dehydrogenase: BTH_I1866, lpdA-1, lpdA-2.
Step 4: From the substrate of step 2: Glycine + Tetrahydrofolate => Ammonia + 5,10-Methylenetetrahydrofolate. Glycine + Tetrahydrofolate + NAD+ <=> 5,10-Methylenetetrahydrofolate + Ammonia + CO2 + NADH + H+ (R01221, EC 1.4.1.27). Catalysed by glycine cleavage system P protein (glycine dehydrogenase): gcvP; dihydrolipoyl dehydrogenase: BTH_I1866, lpdA-1, lpdA-2; glycine cleavage system T protein (aminomethyltransferase): BTH_I3255; glycine cleavage system H protein: gcvH (BTH_I3254).

Further reactions:
Links Enzyme N6-(dihydrolipoyl)lysine + 2-Methylpropanoyl-CoA and [Dihydrolipoyllysine-residue (2-methylpropanoyl)transferase] S-(2-methylpropanoyl)dihydrolipoyllysine. 2-Methylpropanoyl-CoA + Enzyme N6-(dihydrolipoyl)lysine <=> CoA + [Dihydrolipoyllysine-residue (2-methylpropanoyl)transferase] S-(2-methylpropanoyl)dihydrolipoyllysine (R02662, EC 2.3.1.168). Catalysed by 2-oxoisovalerate dehydrogenase E2 component (dihydrolipoyl transacylase): BTH_II0239, BTH_II2302.
Links Enzyme N6-(dihydrolipoyl)lysine + (S)-2-Methylbutanoyl-CoA and [Dihydrolipoyllysine-residue (2-methylpropanoyl)transferase] S-(2-methylbutanoyl)dihydrolipoyllysine. (S)-2-Methylbutanoyl-CoA + Enzyme N6-(dihydrolipoyl)lysine <=> CoA + [Dihydrolipoyllysine-residue (2-methylpropanoyl)transferase] S-(2-methylbutanoyl)dihydrolipoyllysine (R03174, EC 2.3.1.168). Catalysed by 2-oxoisovalerate dehydrogenase E2 component (dihydrolipoyl transacylase): BTH_II0239, BTH_II2302.
Links Enzyme N6-(dihydrolipoyl)lysine + 3-Methylbutanoyl-CoA and [Dihydrolipoyllysine-residue (2-methylpropanoyl)transferase] S-(3-methylbutanoyl)dihydrolipoyllysine. 3-Methylbutanoyl-CoA + Enzyme N6-(dihydrolipoyl)lysine <=> CoA + [Dihydrolipoyllysine-residue (2-methylpropanoyl)transferase] S-(3-methylbutanoyl)dihydrolipoyllysine (R04097, EC 2.3.1.168). Catalysed by 2-oxoisovalerate dehydrogenase E2 component (dihydrolipoyl transacylase): BTH_II0239, BTH_II2302.
2-Oxoglutarate + Thiamin diphosphate => 3-Carboxy-1-hydroxypropyl-ThPP. 2-Oxoglutarate + Thiamin diphosphate <=> 3-Carboxy-1-hydroxypropyl-ThPP + CO2 (R00621, EC 1.2.4.2). Catalysed by 2-oxoglutarate dehydrogenase E1 component: sucA (BTH_I2556).
3-Carboxy-1-hydroxypropyl-ThPP + Enzyme N6-(lipoyl)lysine <=> [Dihydrolipoyllysine-residue succinyltransferase] S-succinyldihydrolipoyllysine + Thiamin diphosphate (R03316, EC 1.2.4.2). Catalysed by 2-oxoglutarate dehydrogenase E1 component: sucA.
Links Thiamin diphosphate + 3-Methyl-2-oxobutanoic acid and 2-Methyl-1-hydroxypropyl-ThPP. 3-Methyl-2-oxobutanoic acid + Thiamin diphosphate <=> 2-Methyl-1-hydroxypropyl-ThPP + CO2 (R07599, EC 1.2.4.4). Catalysed by 2-oxoisovalerate dehydrogenase E1 component subunit alpha: BTH_II0237, BTH_II2304; 2-oxoisovalerate dehydrogenase E1 component subunit beta: BTH_II0238, BTH_II2303.
Links 2-Methyl-1-hydroxypropyl-ThPP + Enzyme N6-(lipoyl)lysine and Thiamin diphosphate + [Dihydrolipoyllysine-residue (2-methylpropanoyl)transferase] S-(2-methylpropanoyl)dihydrolipoyllysine. 2-Methyl-1-hydroxypropyl-ThPP + Enzyme N6-(lipoyl)lysine <=> [Dihydrolipoyllysine-residue (2-methylpropanoyl)transferase] S-(2-methylpropanoyl)dihydrolipoyllysine + Thiamin diphosphate (R07600, EC 1.2.4.4). Catalysed by 2-oxoisovalerate dehydrogenase E1 component subunit alpha: BTH_II0237, BTH_II2304; 2-oxoisovalerate dehydrogenase E1 component subunit beta: BTH_II0238, BTH_II2303.
Links Thiamin diphosphate + 4-Methyl-2-oxopentanoate and 3-Methyl-1-hydroxybutyl-ThPP. 4-Methyl-2-oxopentanoate + Thiamin diphosphate <=> 3-Methyl-1-hydroxybutyl-ThPP + CO2 (R07601, EC 1.2.4.4). Catalysed by 2-oxoisovalerate dehydrogenase E1 component subunit alpha: BTH_II0237, BTH_II2304; 2-oxoisovalerate dehydrogenase E1 component subunit beta: BTH_II0238, BTH_II2303.
Links 3-Methyl-1-hydroxybutyl-ThPP + Enzyme N6-(lipoyl)lysine and Thiamin diphosphate + [Dihydrolipoyllysine-residue (2-methylpropanoyl)transferase] S-(3-methylbutanoyl)dihydrolipoyllysine. 3-Methyl-1-hydroxybutyl-ThPP + Enzyme N6-(lipoyl)lysine <=> [Dihydrolipoyllysine-residue (2-methylpropanoyl)transferase] S-(3-methylbutanoyl)dihydrolipoyllysine + Thiamin diphosphate (R07602, EC 1.2.4.4). Catalysed by 2-oxoisovalerate dehydrogenase E1 component subunit alpha: BTH_II0237, BTH_II2304; 2-oxoisovalerate dehydrogenase E1 component subunit beta: BTH_II0238, BTH_II2303.
Links Thiamin diphosphate + (S)-3-Methyl-2-oxopentanoic acid and 2-Methyl-1-hydroxybutyl-ThPP. (S)-3-Methyl-2-oxopentanoic acid + Thiamin diphosphate <=> 2-Methyl-1-hydroxybutyl-ThPP + CO2 (R07603, EC 1.2.4.4). Catalysed by 2-oxoisovalerate dehydrogenase E1 component subunit alpha: BTH_II0237, BTH_II2304; 2-oxoisovalerate dehydrogenase E1 component subunit beta: BTH_II0238, BTH_II2303.
Links 2-Methyl-1-hydroxybutyl-ThPP + Enzyme N6-(lipoyl)lysine and Thiamin diphosphate + [Dihydrolipoyllysine-residue (2-methylpropanoyl)transferase] S-(2-methylbutanoyl)dihydrolipoyllysine. 2-Methyl-1-hydroxybutyl-ThPP + Enzyme N6-(lipoyl)lysine <=> [Dihydrolipoyllysine-residue (2-methylpropanoyl)transferase] S-(2-methylbutanoyl)dihydrolipoyllysine + Thiamin diphosphate (R07604, EC 1.2.4.4). Catalysed by 2-oxoisovalerate dehydrogenase E1 component subunit alpha: BTH_II0237, BTH_II2304; 2-oxoisovalerate dehydrogenase E1 component subunit beta: BTH_II0238, BTH_II2303.
[Dihydrolipoyllysine-residue succinyltransferase] S-glutaryldihydrolipoyllysine => Enzyme N6-(dihydrolipoyl)lysine + Glutaryl-CoA. Glutaryl-CoA + Enzyme N6-(dihydrolipoyl)lysine <=> CoA + [Dihydrolipoyllysine-residue succinyltransferase] S-glutaryldihydrolipoyllysine (R02571, EC 2.3.1.61). Catalysed by 2-oxoglutarate dehydrogenase E2 component (dihydrolipoamide succinyltransferase): sucB (BTH_I2555).
[Dihydrolipoyllysine-residue succinyltransferase] S-succinyldihydrolipoyllysine => Succinyl-CoA + Enzyme N6-(dihydrolipoyl)lysine. Succinyl-CoA + Enzyme N6-(dihydrolipoyl)lysine <=> CoA + [Dihydrolipoyllysine-residue succinyltransferase] S-succinyldihydrolipoyllysine (R02570, EC 2.3.1.61). Catalysed by 2-oxoglutarate dehydrogenase E2 component (dihydrolipoamide succinyltransferase): sucB.

Modules complete in this genome:
Glycine cleavage system (M00621)
Pyruvate oxidation, pyruvate => acetyl-CoA (M00307)
Lipoic acid biosynthesis, plants and bacteria, octanoyl-ACP => dihydrolipoyl-E2/H (M00881)
